A KEGG organism pathway
Organism: Burkholderia pseudomallei MSHR346 (Prokaryotes > Bacteria > Betaproteobacteria > Burkholderia)
Genes are placed on KEGG's reference pathway by orthology. The organism may not use every step.

## Interactions and regulation (reference wiring, genes placed by orthology)
  GBP346_A4041 [cheA] activates GBP346_A4035 [cheY]/GBP346_A4042 [cheY] and GBP346_A4036 [cheB] by phosphorylation.
  GBP346_A4036 [cheB] activates and inhibits GBP346_A0430 [mcp] group (GBP346_A0430 [mcp], GBP346_A1719 [mcp], GBP346_A2028 [mcp], GBP346_A2877 [mcp], GBP346_A4082 [mcp], GBP346_B0269 [mcp], GBP346_B0956 [mcp], GBP346_B2057 [mcp], GBP346_B2074 [mcp], GBP346_B2959 [mcp], GBP346_B3301 [mcp], GBP346_A0256 [tsr], GBP346_A1896 [tsr], GBP346_A4039 [tsr], GBP346_B0612 [tsr], GBP346_B2974 [tsr]) and GBP346_A0679 [aer]/GBP346_B3060 [aer] by demethylation.
  GBP346_A0679 [aer]/GBP346_B3060 [aer] activates the complex of GBP346_A2029 [cheW]/GBP346_A4040 [cheW] + GBP346_A4041 [cheA].
  GBP346_A0430 [mcp] group activates the complex of GBP346_A2029 [cheW]/GBP346_A4040 [cheW] + GBP346_A4041 [cheA].
  GBP346_A4035 [cheY]/GBP346_A4042 [cheY] acts indirectly on the complex of fliN + fliM + fliG.
  GBP346_A4035 [cheY]/GBP346_A4042 [cheY] dissociates from GBP346_B0451 [cheC]/GBP346_B2655 [cheC].
  GBP346_B0451 [cheC]/GBP346_B2655 [cheC] binds GBP346_A4037 [cheD].
  GBP346_A4037 [cheD] activates GBP346_A0430 [mcp] group and GBP346_A0679 [aer]/GBP346_B3060 [aer].
  The complex of fliN + fliM + fliG acts indirectly on the complex of GBP346_A4044 [motA] + GBP346_A4043 [motB].
  GBP346_A4038 [cheR] activates and inhibits GBP346_A0430 [mcp] group and GBP346_A0679 [aer]/GBP346_B3060 [aer] by methylation.
  GBP346_A4034 [cheZ] inhibits GBP346_A4035 [cheY]/GBP346_A4042 [cheY] by dephosphorylation.
  fliN inhibits GBP346_A4035 [cheY]/GBP346_A4042 [cheY] by dephosphorylation.
  D-Ribose activates GBP346_A1890 [rbsB] group (GBP346_A1890 [rbsB], GBP346_A1947 [rbsB], GBP346_B0400 [rbsB], GBP346_B0758 [rbsB], GBP346_B2859 [rbsB]).
  Dipeptide activates GBP346_A0158 [dppA]/GBP346_A0329 [dppA].
  Serine activates GBP346_A0256 [tsr] group (GBP346_A0256 [tsr], GBP346_A1896 [tsr], GBP346_A4039 [tsr], GBP346_B0612 [tsr], GBP346_B2974 [tsr]).
  GBP346_A0256 [tsr] group activates the complex of GBP346_A2029 [cheW]/GBP346_A4040 [cheW] + GBP346_A4041 [cheA].

## Genes
  GBP346_A0430: methyl-accepting chemotaxis protein [K03406]
  GBP346_A1719: methyl-accepting chemotaxis protein [K03406]
  GBP346_A2028: methyl-accepting chemotaxis protein [K03406]
  GBP346_A2877: methyl-accepting chemotaxis protein I [K03406]
  GBP346_A4082: methyl-accepting chemotaxis protein [K03406]
  GBP346_B0269: methyl-accepting chemotaxis protein [K03406]
  GBP346_B0956: methyl-accepting chemotaxis protein [K03406]
  GBP346_B2057: methyl-accepting chemotaxis protein [K03406]
  GBP346_B2074: methyl-accepting chemotaxis protein [K03406]
  GBP346_B2959: methyl-accepting chemotaxis protein [K03406]
  GBP346_B3301: methyl-accepting chemotaxis protein [K03406]
  GBP346_A0256: methyl-accepting chemotaxis protein [K05874]
  GBP346_A1896: methyl-accepting chemotaxis protein I [K05874]
  GBP346_A4039: methyl-accepting chemotaxis protein II (MCP-II) (Aspartatechemoreceptor protein) [K05874]
  GBP346_B0612: methyl-accepting chemotaxis protein II (MCP-II) (Aspartatechemoreceptor protein) [K05874]
  GBP346_B2974: methyl-accepting chemotaxis protein I (MCP-I) (Serine chemoreceptorprotein) [K05874]
  GBP346_A0679: aerotaxis receptor [K03776]
  GBP346_B3060: aerotaxis receptor [K03776]
  GBP346_A1890: binding protein component of ABC ribose transporter [K10439]
  GBP346_A1947: ribose ABC transporter, periplasmic ribose-binding protein [K10439]
  GBP346_B0400: ABC transporter, carbohydrate uptake transporter-2 [K10439]
  GBP346_B0758: ABC periplasmic-binding sugar transport protein [K10439]
  GBP346_B2859: ABC transporter, carbohydrate uptake transporter-2 [K10439]
  GBP346_A0158: periplasmic dipeptide transport protein [K12368]
  GBP346_A0329: periplasmic dipeptide transport protein [K12368]
  GBP346_A4041: chemotaxis protein CheA [K03407; EC 2.7.13.3]
  GBP346_A2029: chemotaxis protein CheW [K03408]
  GBP346_A4040: chemotaxis protein CheW [K03408]
  GBP346_A4035: chemotaxis protein CheY [K03413]
  GBP346_A4042: chemotaxis response regulator [K03413]
  GBP346_B0451: phosphatase, CheC family [K03410]
  GBP346_B2655: phosphatase, CheC family [K03410]
  GBP346_A4034: chemotaxis protein CheZ [K03414]
  GBP346_A4036: chemotaxis response regulator protein-glutamate methylesterase [K03412; EC 3.1.1.61, 3.5.1.44]
  GBP346_A4037: probable chemoreceptor glutamine deamidase CheD [K03411; EC 3.5.1.44]
  GBP346_A4038: chemotaxis protein methyltransferase [K00575; EC 2.1.1.80]
  fliG (GBP346_A0135): flagellar motor switch protein FliG [K02410]
  fliM (GBP346_A4220): flagellar motor switch protein FliM [K02416]
  fliN (GBP346_A4221): flagellar motor switch protein FliN [K02417]
  GBP346_A4044: chemotaxis protein MotA [K02556]
  GBP346_A4043: flagellar motor protein MotB [K02557]

The pathway described above: Bacterial chemotaxis - Burkholderia pseudomallei MSHR346
KEGG pathway bpr02030
Class: Cellular Processes > Cell motility
